One subsystem of blankName (saracardoso/Metabolic_Models), a genome-scale metabolic model of Homo sapiens: 32 reactions and 48 genes.

reaction | equation | compartment | EC | gene rule | PMID
MAR00712 | isocitrate + NADP+ => AKG + CO2 + NADPH | peroxisome | 1.1.1.42 | IDH1 or IDH2 | 15173171, 10521434
MAR03992 | 2 ferricytochrome B5 + NADH <=> 2 ferrocytochrome B5 + H+ + NAD+ | cytosol | 1.6.2.2 | CYB5R4 or CYB5R3 or CYB5R1 or CYB5R2 or CYB5R5 | 2500149, 6841358, 7294831, 8143727
MAR04228 | 3-hydroxyanthranilate + O2 => 2-amino-3-carboxymuconate semialdehyde + H+ | cytosol | 1.13.11.6 | HAAO | 12007609
MAR04263 | H2O + NAD+ => AMP + 2 H+ + nicotinamide D-ribonucleotide | cytosol | 3.6.1.22 | NUDT12 | - Closed in the default model.
MAR04259 | H2O + nicotinamide D-ribonucleotide => H+ + NH3 + nicotinate ribonucleotide | cytosol | 3.5.1.42 | - | 7021549 Closed in the default model.
MAR04252 | H2O + nicotinate ribonucleotide => nicotinate D-ribonucleoside + Pi | cytosol | 3.1.3.5 | ACP3 or NT5C2 or NT5C1A or NT5C3A or NT5C or NT5E or NT5C3B or RBAK or NT5C1B or NT5M or NT5C1B-RDH14 | 11690631, 17405878, 6284244, 7999131
MAR04253 | ATP + nicotinate D-ribonucleoside => ADP + H+ + nicotinate ribonucleotide | cytosol | - | NMRK2 or NMRK1 | -
MAR04254 | H+ + nicotinate + PRPP <=> nicotinate ribonucleotide + PPi | cytosol | 2.4.2.11 | NAPRT | 17604275
MAR04257 | ATP + H+ + nicotinate ribonucleotide <=> deamido-NAD + PPi | cytosol | 2.7.7.1, 2.7.7.18 | NMNAT2 or NMNAT3 or NMNAT1 | -
MAR04255 | deamido-NAD + H2O => AMP + 2 H+ + nicotinate ribonucleotide | cytosol | 3.6.1.22, 3.6.1.9 | NUDT12 or ENPP3 or ENPP1 | 11579996, 11946484 Closed in the default model.
MAR04260 | ATP + deamido-NAD + glutamine + H2O => AMP + glutamate + H+ + NAD+ + PPi | cytosol | 6.3.5.1 | NADSYN1 | 11947665, 12547821, 2107886
MAR04261 | ATP + deamido-NAD + NH3 => AMP + NAD+ + PPi | cytosol | 6.3.5.1 | NADSYN1 | -
MAR04662 | nicotinate D-ribonucleoside + Pi => H+ + nicotinate + ribose-1-phosphate | cytosol | 2.4.2.1 | PNP | 2301, 37803
MAR08791 | H+ + nicotinamide + ribose-1-phosphate <=> nicotinamide ribonucleoside + Pi | cytosol | 2.4.2.1 | PNP | -
MAR04265 | ATP + nicotinamide ribonucleoside => ADP + H+ + nicotinamide D-ribonucleotide | cytosol | 2.7.1.22 | NMRK2 or NMRK1 | -
MAR04262 | nicotinamide D-ribonucleotide + PPi <=> H+ + nicotinamide + PRPP | cytosol | 2.4.2.12 | NAMPT | 12555668, 1443581, 14612543, 4344987, 6176238
MAR07676 | nicotinamide + SAM => 1-methylnicotinamide + SAH | cytosol | 2.1.1.1 | NNMT | -
MAR04251 | 2 H+ + PRPP + quinolinate => CO2 + nicotinate ribonucleotide + PPi | cytosol | 2.4.2.19 | QPRT | 17868694
MAR04264 | H2O + nicotinamide D-ribonucleotide => nicotinamide ribonucleoside + Pi | cytosol | 3.1.3.5 | ACP3 or NT5C2 or NT5C1A or NT5C3A or NT5C or NT5E or NT5C3B or NT5C1B or NT5M or NT5C1B-RDH14 | - Closed in the default model.
Nicotinamide-Nucleotide Adenylyltransferase | ATP + H+ + nicotinamide D-ribonucleotide => NAD+ + PPi | cytosol | 2.7.4.6 | NMNAT2 or NMNAT3 | -
MAR04267 | ATP + H+ + nicotinamide D-ribonucleotide => NAD+ + PPi | mitochondria | 2.7.7.1 | NMNAT2 or NMNAT3 or NMNAT1 | - Closed in the default model.
MAR04269 | ATP + NAD+ => ADP + H+ + NADP+ | cytosol | 2.7.1.23 | NADK or NADK2 | 11594753
MAR04270 | H2O + NADP+ => NAD+ + Pi | cytosol | 3.1.3.2 | ACP3 or ACP5 or ACP4 or ACP1 or PXYLP1 or ACP6 or ACP7 | - Closed in the default model.
MAR04276 | ATP + H+ + nicotinate ribonucleotide => deamido-NAD + PPi | nucleus | 2.7.7.1 | NMNAT1 | - Closed in the default model.
MAR04278 | ATP + deamido-NAD + NH3 => AMP + NAD+ + PPi | nucleus | 6.3.5.1 | NADSYN1 | -
MAR07142 | H2O + NAD+ => ADP-ribose + H+ + nicotinamide | extracellular | 3.2.2.5 | CD38 or BST1 | - Closed in the default model.
MAR07143 | H2O + NAD+ => ADP-ribose + H+ + nicotinamide | cytosol | 3.2.2.5 | CD38 or BST1 | - Closed in the default model.
MAR07623 | [protein]-L-arginine + NAD+ => [protein]-omega-N-(ADP-D-ribosyl)-L-arginine + H+ + nicotinamide | cytosol | 2.4.2.31 | SIRT6 or ART4 or ART1 or ART3 or ART5 | - Closed in the default model.
MAR07625 | [protein]-L-arginine + H2O + NAD+ => [protein] + H+ + N(omega)-(ADP-D-ribosyl)-L-arginine + nicotinamide | cytosol | 2.4.2.31 | SIRT6 or ART4 or ART1 or ART3 or ART5 | - Closed in the default model.
MAR07627 | H2O + NADP+ => ADP-ribose-2-phosphate + H+ + nicotinamide | cytosol | 3.2.2.5 | CD38 or BST1 | - Closed in the default model.
MAR08788 | H2O + NADP+ => ADP-ribose-2-phosphate + H+ + nicotinamide | extracellular | 3.2.2.5 | CD38 or BST1 | -
MAR08790 | ATP + H+ + nicotinamide D-ribonucleotide => NAD+ + PPi | nucleus | 2.7.7.1 | NMNAT1 | - Closed in the default model.

Subsystem: Nicotinate and nicotinamide metabolism